Nitrotoluene degradation in Escherichia coli O127:H6 (strain E2348/69 / EPEC)
Subsystem of Path2Models BMID000000140531, a genome-scale metabolic model of Escherichia coli O127:H6 (strain E2348/69 / EPEC). It holds 4 reactions and 7 genes.
The model assigns no subsystems; reactions are grouped by the KEGG pathway of their KEGG reaction, so a group may be only a fragment of its pathway. Arrows are two-way because the pipeline did not curate directions.

- 2,4-Diamino-6-nitrotoluene <-> 2,4-Diamino-6-hydroxylaminotoluene in the intracellular. R08034 (EC 1.12.7.2, 1.12.99.6, 1.2.7.1, 1.2.7.4, 1.2.99.2, 2.1.1.245), encoded by E2348C_0957 or E2348C_0958 or E2348C_3281 or E2348C_3284.
- H2O + 2-hydroxylamino-4,6-dinitrotoluene + 2 NAD(+) <-> 2 H(+) + 2 NADH(2-) + 2,4,6-trinitrotoluene in the intracellular. R08042 (EC 1.-.-.-), encoded by E2348C_0478 or E2348C_0848 or E2348C_1737.
- 2 H(+) + 2 NADH(2-) + 2,4,6-trinitrotoluene <-> 4-hydroxylamino-2,6-dinitrotoluene + H2O + 2 NAD(+) in the intracellular. R08017 (EC 1.-.-.-), encoded by E2348C_0478 or E2348C_0848 or E2348C_1737.
- 2 H(+) + 2,4,6-trinitrotoluene + 2 NADPH <-> 4-hydroxylamino-2,6-dinitrotoluene + H2O + 2 NADP(+) in the intracellular. R08014 (EC 1.-.-.-, 1.7.1.-), encoded by E2348C_0478 or E2348C_0848 or E2348C_1737.

Genes: E2348C_0957, E2348C_0958, E2348C_3281, E2348C_3284, E2348C_0478, E2348C_0848, E2348C_1737